Unassigned in Burkholderia cenocepacia PC184
Subsystem of AGORA2 Burkholderia cenocepacia PC184, a genome-scale metabolic model of Burkholderia cenocepacia PC184, version 2.01. It holds 5 reactions and 11 genes.

1. Propanoate:CoA ligase (AMP-forming) irreversible
   ATP + H+ + Propionate => Propinol adenylate + Diphosphate  (cytosol)
   Genes: BCPG_RS13615 or BCPG_RS02460 or BCPG_RS26235 or BCPG_RS27070 or WP_006478319.1 or WP_034175384.1

2. Propinol Adenylate:Coa Ligase (AMP-Forming) Ec:6.2.1.17 Ec:6.2.1.1
   Propinol adenylate + CoA <=> AMP + H+ + Propanoyl-CoA  (cytosol)
   Genes: BCPG_RS26235 or BCPG_RS27070 or WP_006478319.1 or WP_034175384.1 or BCPG_RS13615 or BCPG_RS02460
   MetaNetX MNXR5630

3. ATP:(R)-Glycerate 3-Phosphotransferase Ec:2.7.1.31
   ATP + D-glycerate => 3-Phospho-D-glycerate + ADP + H+  (cytosol)
   Genes: (WP_006478575.1 or BCPG_RS14980) or (WP_006476452.1 or BCPG_RS03195)
   MetaNetX MNXR2756

4. Isocitrate:NADP+ Oxidoreductase (Decarboxylating) Ec:1.1.1.42
   Isocitrate + NADP+ <=> oxalatosuccinate(3-) + H+ + NADPH  (cytosol)
   Genes: BCPG_RS11900
   KEGG R01899; MetaNetX MNXR105340

5. Oxalosuccinate:NADP+ Oxidoreductase (Decarboxylating) Ec:1.1.1.42
   oxalatosuccinate(3-) + H+ => 2-Oxoglutarate + CO2  (cytosol)
   Genes: BCPG_RS11900
   KEGG R00268; MetaNetX MNXR105305